Organism: Escherichia coli (strain MS 21-1)
Category: Metabolite Pathway / Metabolic
Propagated by homology from SMP0641422

## Summary
Phospholipids are membrane components in E. coli. The major phospholipids of E. coli are phosphatidylethanolamine, phosphatidylglycerol, and cardiolipin. All phospholipids contain sn-glycerol-3-phosphate esterified with fatty acids at the sn-1 and sn-2 positions. The reaction starts from a glycerone phosphate (dihydroxyacetone phosphate) produced in glycolysis. The glycerone phosphate is transformed into an sn-glycerol 3-phosphate (glycerol 3 phosphate) by NADPH-driven glycerol-3-phosphate dehydrogenase. sn-Glycerol 3-phosphate is transformed to a 1-acyl-sn-glycerol 3-phosphate (lysophosphatidic acid). This can be achieved by an sn-glycerol-3-phosphate acyltransferase that interacts either with a long-chain acyl-CoA or with an acyl-[acp]. The 1-acyl-sn-glycerol 3-phosphate is transformed into a 1,2-diacyl-sn-glycerol 3-phosphate (phosphatidic acid) through a 1-acylglycerol-3-phosphate O-acyltransferase. This compound is then converted into a CPD-diacylglycerol through a CTP phosphatidate cytididyltransferase. CPD-diacylglycerol can be transformed either into an L-1-phosphatidylserine or an L-1-phosphatidylglycerol-phosphate through a phosphatidylserine synthase or a phosphatidylglycerophosphate synthase, respectively. The L-1-phosphatidylserine transforms into L-1-phosphatidylethanolamine through a phosphatidylserine decarboxylase. On the other hand, L-1-phosphatidylglycerol-phosphate gets transformed into an L-1-phosphatidyl-glycerol through a phosphatidylglycerophosphatase. These 2 products combine to produce a cardiolipin and an ethanolamine. The L-1 phosphatidyl-glycerol can also interact with cardiolipin synthase resulting in a glycerol and a cardiolipin.

Pathway: Cardiolipin Biosynthesis CL(16:0/16:0/18:1(9Z)/14:0) (SMP0671131)